One subsystem of Path2Models BMID000000140739, a genome-scale metabolic model of Koribacter versatilis (strain Ellin345): 30 reactions and 36 genes.
The model assigns no subsystems; reactions are grouped by the KEGG pathway of their KEGG reaction, so a group may be only a fragment of its pathway. Arrows are two-way because the pipeline did not curate directions.

reaction | equation | compartment | EC | gene rule | PMID
Bilirubin beta-diglucuronide glucuronosohydrolase | bis(beta-glucosyluronate)bilirubin + 2 H2O + 3 AH2 ⇌ 2 D-glucopyranuronate + 3 an oxidized electron acceptor + D-Urobilinogen | intracellular | 1.-.-.-, 3.2.1.31 | Acid345_0579 | -
protoheme IX farnesyltransferase | H2O + heme b + Farnesyl diphosphate ⇌ diphosphate(3-) + ferroheme o | intracellular | 2.5.1.- | Acid345_2218 or MetaCyc_GHL8_2239_MONOMER | -
L-glutamate:tRNA(Glu) ligase (AMP-forming) | ATP + L-glutamate + tRNA(Glu) ⇌ diphosphate(3-) + AMP + L-glutamyl-tRNA(Glu) | intracellular | 6.1.1.17, 6.1.1.24 | Acid345_0051 or Acid345_0184 or Acid345_3027 or MetaCyc_GHL8_51_MONOMER or MetaCyc_GHL8_184_MONOMER or MetaCyc_GHL8_3051_MONOMER | -
L-glutamate-semialdehyde: NADP+ oxidoreductase(L-glutamyl-tRNA(Glu)-forming) | H(+) + NADPH + L-glutamyl-tRNA(Glu) ⇌ (S)-4-amino-5-oxopentanoic acid zwitterion + NADP(+) + tRNA(Glu) | intracellular | 1.2.1.70 | Acid345_0758 or MetaCyc_GHL8_765_MONOMER or MetaCyc_GHL8_2586_MONOMER | -
(S)-4-Amino-5-oxopentanoate 4,5-aminomutase | 5-aminolevulinate ⇌ (S)-4-amino-5-oxopentanoic acid zwitterion | intracellular | 5.4.3.8 | Acid345_1537 or Acid345_4548 or MetaCyc_GHL8_1549_MONOMER or MetaCyc_GHL8_4595_MONOMER | -
magnesium-protoporphyrin-IX 13-monomethyl ester,NADPH:oxygen oxidoreductase (hydroxylating) | H2O + NADP(+) + 131-hydroxy-magnesium-protoporphyrin IX 13-monomethyl ester ⇌ H(+) + dioxygen + NADPH + magnesium-protoporphyrin IX 13-monomethyl ester | intracellular | 1.14.13.81 | - | -
S-adenosyl-L-methionine:magnesium-protoporphyrin-IX O-methyltransferase | S-adenosyl-L-homocysteine + magnesium-protoporphyrin IX 13-monomethyl ester ⇌ S-adenosyl-L-methionine + Mg-protoporphyrin | intracellular | 2.1.1.11 | - | -
coproporphyrinogen-III:S-adenosyl-L-methionine oxidoreductase(decarboxylating) | 2 CO(2) + 2 5'-deoxyadenosine + protoporphyrinogen(2-) + 2 L-methionine zwitterion ⇌ 2 S-adenosyl-L-methionine + coproporphyrinogen III(4-) | intracellular | 1.3.99.22 | Acid345_2366 or MetaCyc_GHL8_2387_MONOMER | -
S-adenosyl-L-methionine:uroporphyrin-III C-methyltransferase | H(+) + 2 S-adenosyl-L-homocysteine + dihydrosirohydrochlorin ⇌ 2 S-adenosyl-L-methionine + uroporphyrinogen III(8-) | intracellular | 2.1.1.107 | Acid345_2375 | -
Uroporphyrinogen-III carboxy-lyase | 4 H(+) + uroporphyrinogen III(8-) ⇌ 4 CO(2) + coproporphyrinogen III(4-) | intracellular | 4.1.1.37 | Acid345_0693 or MetaCyc_GHL8_700_MONOMER | -
Uroporphyrinogen I carboxy-lyase | 4 H(+) + uroporphyrinogen I ⇌ 4 CO(2) + coproporphyrinogen I | intracellular | 4.1.1.37 | Acid345_0693 or MetaCyc_GHL8_700_MONOMER | -
Coproporphyrinogen:oxygen oxidoreductase(decarboxylating) | 2 H(+) + dioxygen + coproporphyrinogen III(4-) ⇌ 2 CO(2) + 2 H2O + protoporphyrinogen(2-) | intracellular | 1.3.3.3 | Acid345_2366 | -
protoporphyrinogen-IX:oxygen oxidoreductase | 3 hydrogen peroxide + Protoporphyrin ⇌ protoporphyrinogen(2-) + 3 dioxygen | intracellular | 1.3.3.4 | Acid345_0695 or MetaCyc_GHL8_702_MONOMER | -
magnesium-protoporphyrin-IX 13-monomethyl ester,NADPH:oxygen oxidoreductase (hydroxylating) | 2 H2O + NADP(+) + 131-oxo-magnesium-protoporphyrin IX 13-monomethyl ester ⇌ H(+) + dioxygen + NADPH + 131-hydroxy-magnesium-protoporphyrin IX 13-monomethyl ester | intracellular | 1.14.13.81 | - | -
magnesium-protoporphyrin-IX 13-monomethyl ester,NADPH:oxygen oxidoreductase (hydroxylating) | 2 H2O + NADP(+) + divinyl protochlorophyllide a ⇌ H(+) + dioxygen + NADPH + 131-oxo-magnesium-protoporphyrin IX 13-monomethyl ester | intracellular | 1.14.13.81 | - | -
protoporphyrinogen IX:menaquinone oxidoreductase | Protoporphyrin + 3 Menaquinol ⇌ protoporphyrinogen(2-) + 3 Menaquinone | intracellular | 1.3.5.3 | Acid345_0695 | -
Hydroxymethylbilane hydro-lyase(cyclizing) | H2O + uroporphyrinogen III(8-) ⇌ preuroporphyrinogen(8-) | intracellular | 4.2.1.75 | Acid345_2562 | -
porphobilinogen:(4-[2-carboxyethyl]-3-[carboxymethyl]pyrrol-2-yl)methyltransferase (hydrolysing) | H2O + 4 porphobilinogen(1-) ⇌ 4 NH4(+) + preuroporphyrinogen(8-) | intracellular | 2.5.1.61, 4.2.1.24, 4.3.1.8 | Acid345_2563 | -
Magnesium-protoporphyrin IX chelatase | H2O + ATP + Mg(2+) + Protoporphyrin ⇌ 3 H(+) + ADP + phosphate + Mg-protoporphyrin | intracellular | 6.6.1.1 | Acid345_3256 or MetaCyc_GHL8_3282_MONOMER | -
Chlorophyllide-a:NADP+ 7,8-oxidoreductase | H(+) + NADPH + monovinyl protochlorophyllide a ⇌ NADP(+) + chlorophyllide a | intracellular | 1.3.1.33 | - | -
ATP-dependent ferredoxin:protochlorophyllide-a 7,8-oxidoreductase | reduced ferredoxin + 2 ATP + chlorophyllide a ⇌ oxidized ferredoxin + 2 ADP + 2 phosphate + monovinyl protochlorophyllide a | intracellular | 1.3.7.7 | - | -
chlorophyllide-a:NADP+ oxidoreductase | H(+) + NADPH + divinyl protochlorophyllide a ⇌ NADP(+) + monovinyl protochlorophyllide a | intracellular | 1.3.1.33, 1.3.1.75 | - | -
protoheme ferro-lyase (protoporphyrin-forming) | 2 H(+) + heme b ⇌ Fe(2+) + Protoporphyrin | intracellular | 4.99.1.1 | Acid345_0694 or MetaCyc_GHL8_701_MONOMER | -
S-Adenosyl-L-methionine:uroporphyrin-III C-methyltransferase | H(+) + 2 H(+) + siroheme ⇌ Fe(2+) + sirohydrochlorin | intracellular | 4.99.1.4 | Acid345_2374 or MetaCyc_GHL8_2396_MONOMER | -
S-Adenosyl-L-methionine:uroporphyrin-III C-methyltransferase | H(+) + NADH(2-) + sirohydrochlorin ⇌ NAD(+) + dihydrosirohydrochlorin | intracellular | 1.3.1.76, 2.1.1.107 | Acid345_2374 | -
5-aminolevulinate hydro-lyase (adding 5-aminolevulinate and cyclizing; porphobilinogen-forming) | H(+) + 2 H2O + porphobilinogen(1-) ⇌ 2 5-aminolevulinate | intracellular | 4.2.1.24 | Acid345_4300 or MetaCyc_GHL8_4339_MONOMER | -
ATP:cob(I)yrinic acid-a,c-diamide Cobeta-adenosyltransferase | H(+) + ATP + Cob(I)yrinate a,c diamide ⇌ adenosylcob(III)yrinate a,c-diamide + triphosphate(4-) | intracellular | 2.5.1.17 | Acid345_4702 | -
ATP:cobinamide Cobeta-adenosyltransferase | H(+) + cob(I)inamide + ATP ⇌ triphosphate(4-) + adenosylcobinamide | intracellular | 2.5.1.17 | Acid345_4702 or MetaCyc_GHL8_4754_MONOMER | -
ATP:cob(I)alamin Co-beta-adenosyltransferase | H(+) + ATP + cob(I)alamin ⇌ triphosphate(4-) + adenosylcobalamin | intracellular | 2.5.1.17 | MetaCyc_GHL8_4754_MONOMER | -
R05224 | 2 H2O + 2 ATP + 2 L-glutamine zwitterion + hydrogenobyrinate ⇌ 2 H(+) + 2 ADP + 2 L-glutamate + 2 phosphate + hydrogenobyrinate a,c-diamide | intracellular | 6.3.5.9 | MetaCyc_GHL8_3274_MONOMER | -

Genes: Acid345_2366, MetaCyc_GHL8_2387_MONOMER, Acid345_0579, Acid345_2218, MetaCyc_GHL8_2239_MONOMER, Acid345_0694, MetaCyc_GHL8_701_MONOMER, Acid345_3256, MetaCyc_GHL8_3282_MONOMER, Acid345_0695, MetaCyc_GHL8_702_MONOMER, Acid345_0693, MetaCyc_GHL8_700_MONOMER, Acid345_2562, Acid345_2375, Acid345_2563, Acid345_4300, MetaCyc_GHL8_4339_MONOMER, Acid345_1537, Acid345_4548, MetaCyc_GHL8_1549_MONOMER, MetaCyc_GHL8_4595_MONOMER, Acid345_0758, MetaCyc_GHL8_765_MONOMER, MetaCyc_GHL8_2586_MONOMER, Acid345_0051, Acid345_0184, Acid345_3027, MetaCyc_GHL8_51_MONOMER, MetaCyc_GHL8_184_MONOMER, MetaCyc_GHL8_3051_MONOMER, Acid345_2374, MetaCyc_GHL8_2396_MONOMER, Acid345_4702, MetaCyc_GHL8_4754_MONOMER, MetaCyc_GHL8_3274_MONOMER

Subsystem: Porphyrin and chlorophyll metabolism